SRR9206274.asm1 (Gibbons-Lab/2021_microbiome_course_data): Nucleotides
Organism: an organism or community that the file does not name
7 reactions and 6 genes.
The model file names no subsystems; reactions are grouped by the subsystem or pathway that their identifiers have in BiGG, VMH, KEGG or MetaCyc, so a group may be only a fragment of its pathway.

- DAMP + DATP <=> 2 DADP in the cytosol. Adenylate kinase (d form), encoded by k141_79_10. MetaNetX MNXR95454.
- ADPglucose + H2O => AMP + D-Glucose 1-phosphate + 2 H+ in the cytosol. ADPglucose diphosphatase (EC 3.6.1.13, 3.6.1.21, 3.6.1.9), no gene assigned. KEGG R00951; MetaNetX MNXR95478.
- H2O + 3'-Phosphoadenylyl sulfate => Adenosine 5'-phosphosulfate + Phosphate in the cytosol. 3'-Phospho-5'-adenylyl sulfate 3'-phosphohydrolase (EC 3.1.3.7), encoded by k141_83_102. KEGG R00508; MetaNetX MNXR96322.
- CMP + CTP <=> 2 CDP in the cytosol. Adenylate kinase, encoded by k141_79_10. MetaNetX MNXR96876.
- CTP + DCMP <=> CDP + DCDP in the cytosol. Adenylate kinase, encoded by k141_79_10. MetaNetX MNXR97054.
- DUDP + H2O => DUMP + H+ + Phosphate in the cytosol. Nucleoside-diphosphatase (dUDP) (EC 3.6.1.23), encoded by k141_40_85. MetaNetX MNXR101932.
- ATP + H+ + Sulfate => Adenosine 5'-phosphosulfate + Diphosphate in the cytosol. Sulfate adenylyltransferase (EC 2.7.7.4), encoded by k141_83_104 or (k141_83_105 and k141_83_106). Rhea 18133, 18134; KEGG R00529; MetaNetX MNXR104240.

Genes: k141_79_10, k141_83_102, k141_40_85, k141_83_104, k141_83_105, k141_83_106